# Pyrimidine metabolism - Taylorella asinigenitalis 14/45
KEGG pathway tat00240
Organism: Taylorella asinigenitalis 14/45 (Prokaryotes > Bacteria > Betaproteobacteria > Taylorella)
Projected from a reference pathway through KEGG orthologs, so not all of it need apply to this organism.
Class: Metabolism > Nucleotide metabolism

Pyrimidine deoxyribonucleotide biosynthesis, UDP => dTTP (module M00938, complete in this genome):
Step 1: UDP => dUDP. dUDP + Thioredoxin disulfide + H2O <=> Thioredoxin + UDP (R02018, EC 1.17.4.1). Catalysed by ribonucleoside-diphosphate reductase alpha chain: nrdA (KUM_0017); ribonucleoside-diphosphate reductase beta chain: nrdB (KUM_0018).
Step 2: dUDP <=> dUTP. ATP + dUDP <=> ADP + dUTP (R02331, EC 2.7.4.6). Catalysed by nucleoside-diphosphate kinase: ndk (KUM_0801).
Step 3: dUTP => dUMP. dUTP + H2O <=> dUMP + Diphosphate (R02100, EC 3.6.1.23). Catalysed by dUTP diphosphatase: dut (KUM_0274).
Step 4: dUMP => dTMP. dUMP + 5,10-Methylenetetrahydrofolate <=> Dihydrofolate + dTMP (R02101, EC 2.1.1.45). Catalysed by thymidylate synthase: KUM_1286.
Step 5: dTMP => dTDP. ATP + dTMP <=> ADP + dTDP (R02094, EC 2.7.4.9). Catalysed by dTMP kinase: tmk (KUM_0078).
Step 6: dTDP <=> dTTP. ATP + dTDP <=> ADP + dTTP (R02093, EC 2.7.4.6). Catalysed by nucleoside-diphosphate kinase: ndk.

Pyrimidine ribonucleotide biosynthesis, UMP => UDP/UTP,CDP/CTP (module M00052, complete in this genome):
Step 1: UMP <=> UDP. ATP + UMP <=> ADP + UDP (R00158, EC 2.7.4.22). Catalysed by uridylate kinase: pyrH (KUM_0102).
Step 2: UDP <=> UTP. ATP + UDP <=> ADP + UTP (R00156, EC 2.7.4.6). Catalysed by nucleoside-diphosphate kinase: ndk.
Step 3: UTP => CTP. ATP + UTP + Ammonia <=> ADP + Orthophosphate + CTP (R00571, EC 6.3.4.2). Catalysed by CTP synthase: pyrG (KUM_1351). Alternatively: ATP + UTP + L-Glutamine + H2O <=> ADP + Orthophosphate + CTP + L-Glutamate (R00573, EC 6.3.4.2). Catalysed by CTP synthase: pyrG.
Step 4: CTP <=> CDP. ATP + CDP <=> ADP + CTP (R00570, EC 2.7.4.6). Catalysed by nucleoside-diphosphate kinase: ndk.

Deoxyribonucleotide biosynthesis, ADP/GDP/CDP/UDP => dATP/dGTP/dCTP/dUTP (module M00053, complete in this genome):
Step 1: ADP => dADP. dADP + Thioredoxin disulfide + H2O <=> Thioredoxin + ADP (R02017, EC 1.17.4.1). Catalysed by ribonucleoside-diphosphate reductase alpha chain: nrdA; ribonucleoside-diphosphate reductase beta chain: nrdB.
Step 2: dADP => dATP. ATP + dADP <=> ADP + dATP (R01137, EC 2.7.4.6). Catalysed by nucleoside-diphosphate kinase: ndk.
Step 3: New starting compound: GDP => dGDP. dGDP + Thioredoxin disulfide + H2O <=> GDP + Thioredoxin (R02019, EC 1.17.4.1). Catalysed by ribonucleoside-diphosphate reductase alpha chain: nrdA; ribonucleoside-diphosphate reductase beta chain: nrdB.
Step 4: dGDP => dGTP. ATP + dGDP <=> ADP + dGTP (R01857, EC 2.7.4.6). Catalysed by nucleoside-diphosphate kinase: ndk.
Step 5: New starting compound: CDP => dCDP. dCDP + Thioredoxin disulfide + H2O <=> Thioredoxin + CDP (R02024, EC 1.17.4.1). Catalysed by ribonucleoside-diphosphate reductase alpha chain: nrdA; ribonucleoside-diphosphate reductase beta chain: nrdB.
Step 6: dCDP <=> dCTP. ATP + dCDP <=> ADP + dCTP (R02326, EC 2.7.4.6). Catalysed by nucleoside-diphosphate kinase: ndk.
Step 7: New starting compound: UDP => dUDP. Reaction R02018 (nrdA, nrdB), as in step 1 of module M00938.
Step 8: dUDP <=> dUTP. Reaction R02331 (ndk), as in step 2 of module M00938.

De novo pyrimidine biosynthesis, glutamine (+ PRPP) => UMP (module M00051, partly present):
Step 1: L-Glutamine => Carbamoyl phosphate. 2 ATP + L-Glutamine + HCO3- + H2O <=> 2 ADP + Orthophosphate + L-Glutamate + Carbamoyl phosphate (R00575, EC 6.3.5.5). Catalysed by carbamoyl-phosphate synthase large subunit: carB (KUM_0676); carbamoyl-phosphate synthase small subunit: carA (KUM_0675).
Step 2: Carbamoyl phosphate => N-Carbamoyl-L-aspartate. Carbamoyl phosphate + L-Aspartate <=> Orthophosphate + N-Carbamoyl-L-aspartate (R01397, EC 2.1.3.2). Catalysed by aspartate carbamoyltransferase catalytic subunit: pyrB (KUM_0998).
Step 3: N-Carbamoyl-L-aspartate <=> (S)-Dihydroorotate. (S)-Dihydroorotate + H2O <=> N-Carbamoyl-L-aspartate (R01993, EC 3.5.2.3). Catalysed by dihydroorotase: pyrC (KUM_0493), pyrC (KUM_0999).
Step 4: (S)-Dihydroorotate <=> Orotate. (S)-Dihydroorotate + Quinone <=> Orotate + Hydroquinone (R01868, EC 1.3.5.2). Catalysed by dihydroorotate dehydrogenase: pyrD (KUM_0649).
Step 5: Orotate + 5-Phospho-alpha-D-ribose 1-diphosphate <=> Orotidine 5'-phosphate. Orotidine 5'-phosphate + Diphosphate <=> Orotate + 5-Phospho-alpha-D-ribose 1-diphosphate (R01870, EC 2.4.2.10). Catalysed by orotate phosphoribosyltransferase: pyrE (KUM_1213).
Step 6: Orotidine 5'-phosphate => UMP. Orotidine 5'-phosphate <=> UMP + CO2 (R00965, EC 4.1.1.23). Catalysed by orotidine-5'-phosphate decarboxylase: KUM_0222.

Further reactions:
  Uracil => UMP. UMP + Diphosphate <=> Uracil + 5-Phospho-alpha-D-ribose 1-diphosphate (R00966, EC 2.4.2.9). Catalysed by uracil phosphoribosyltransferase: upp (KUM_1052).
  UMP => Uridine. UMP + H2O <=> Uridine + Orthophosphate (R00963, EC 3.1.3.5). Catalysed by 5'/3'-nucleotidase: surE (KUM_0820).
  dUMP => dUDP. ATP + dUMP <=> ADP + dUDP (R02098, EC 2.7.4.9). Catalysed by dTMP kinase: tmk.
  dUMP => Deoxyuridine. dUMP + H2O <=> Deoxyuridine + Orthophosphate (R02102, EC 3.1.3.5). Catalysed by 5'/3'-nucleotidase: surE.
  dTMP => Thymidine. dTMP + H2O <=> Thymidine + Orthophosphate (R01569, EC 3.1.3.5). Catalysed by 5'/3'-nucleotidase: surE.
  dTTP => dTMP. dTTP + H2O <=> dTMP + Diphosphate (R11323, EC 3.6.1.-). Catalysed by nucleoside triphosphate pyrophosphatase: KUM_1181.
  UTP => UMP. UTP + H2O <=> UMP + Diphosphate (R00662, EC 3.6.1.-). Catalysed by nucleoside triphosphate pyrophosphatase: KUM_1181.
  CTP => CMP. CTP + H2O <=> CMP + Diphosphate (R00515, EC 3.6.1.-). Catalysed by nucleoside triphosphate pyrophosphatase: KUM_1181.
  Cytosine => Uracil. Cytosine + H2O <=> Uracil + Ammonia (R00974, EC 3.5.4.1). Catalysed by cytosine/creatinine deaminase: KUM_0592.
  CMP => Cytidine. CMP + H2O <=> Cytidine + Orthophosphate (R00511, EC 3.1.3.5). Catalysed by 5'/3'-nucleotidase: surE.
  CMP <=> CDP. ATP + CMP <=> ADP + CDP (R00512, EC 2.7.4.25). Catalysed by CMP/dCMP kinase: cmk (KUM_0415).
  dCMP => Deoxycytidine. dCMP + H2O <=> Deoxycytidine + Orthophosphate (R01664, EC 3.1.3.5). Catalysed by 5'/3'-nucleotidase: surE.
  dCMP <=> dCDP. ATP + dCMP <=> ADP + dCDP (R01665, EC 2.7.4.25). Catalysed by CMP/dCMP kinase: cmk.
  2'-Deoxy-5-hydroxymethylcytidine-5'-diphosphate => 2'-Deoxy-5-hydroxymethylcytidine-5'-triphosphate. 2'-Deoxy-5-hydroxymethylcytidine-5'-diphosphate + ATP <=> 2'-Deoxy-5-hydroxymethylcytidine-5'-triphosphate + ADP (R00139, EC 2.7.4.6). Catalysed by nucleoside-diphosphate kinase: ndk.
  dCTP => dUTP. dCTP + H2O <=> dUTP + Ammonia (R02325, EC 3.5.4.13). Catalysed by dCTP deaminase: dcd (KUM_1292).
  5-Methylcytosine => Thymine. 5-Methylcytosine + H2O <=> Thymine + Ammonia (R01411, EC 3.5.4.1). Catalysed by cytosine/creatinine deaminase: KUM_0592.
  3'-UMP => Uridine. 3'-UMP + H2O <=> Uridine + Orthophosphate (R01877, EC 3.1.3.6). Catalysed by 5'/3'-nucleotidase: surE.
  3'-CMP => Cytidine. 3'-CMP + H2O <=> Cytidine + Orthophosphate (R02370, EC 3.1.3.6). Catalysed by 5'/3'-nucleotidase: surE.

Modules complete in this genome:
  Pyrimidine ribonucleotide biosynthesis, UMP => UDP/UTP,CDP/CTP (M00052)
  Deoxyribonucleotide biosynthesis, ADP/GDP/CDP/UDP => dATP/dGTP/dCTP/dUTP (M00053)
  Pyrimidine deoxyribonucleotide biosynthesis, UDP => dTTP (M00938)
